Starch and sucrose metabolism in an organism or community that the file does not name
Subsystem of lane121s003965_shovill (franciscozorrilla/soil_auxo), a genome-scale metabolic model of an organism or community that the file does not name. It holds 4 reactions and 3 genes.
The model file names no subsystems; reactions are grouped by the subsystem or pathway that their identifiers have in BiGG, VMH, KEGG or MetaCyc, so a group may be only a fragment of its pathway.

reaction | equation | compartment | EC | gene rule | PMID
BGLA: Beta-glucosidase | Cellobiose + H2O <=> 2 D-Glucose | cytosol | 3.2.1.21, 3.2.1.74 | contig00001_279 | -
MAL6PG: Maltose 6  phosphate glucosidase | H2O + Maltose 6'-phosphate <=> D-Glucose 6-phosphate + D-Glucose | cytosol | 3.2.1.122 | - | -
BGLK: Beta-glucoside kinase | ATP + Cellobiose + H2O => ADP + D-Glucose 6-phosphate + D-Glucose + H+ | cytosol | - | contig00009_95 | -
MALT: Alpha glucosidase | H2O + Maltose => 2 D-Glucose | cytosol | 3.2.1.20 | contig00003_302 | -